AGORA 1.03 Prevotella oralis ATCC 33269: Starch and sucrose metabolism
Organism: Prevotella oralis ATCC 33269
19 reactions and 14 genes.

- Maltose + maltotriose -> D-glucose + Maltotetraose in the cytosol. Amylomaltase (maltotriose) (EC 2.4.1.25), encoded by g.3533.peg.1871 or g.3533.peg.621.
- H2O + alpha-Methyl-D-glucoside <-> D-glucose + methanol in the cytosol. beta-glucosidase (methyl-alpha-D-glucoside), encoded by g.3533.peg.1049 or g.3533.peg.2002 or g.3533.peg.281 or g.3533.peg.133.
- H2O + beta-Methylglucoside <-> D-glucose + methanol in the cytosol. beta-glucosidase, encoded by g.3533.peg.1049 or g.3533.peg.2002 or g.3533.peg.133 or g.3533.peg.281.
- Maltose + Maltotetraose -> D-glucose + maltopentaose in the cytosol. Amylomaltase (maltotetraose) (EC 2.4.1.25), encoded by g.3533.peg.621 or g.3533.peg.1871.
- Maltose + maltopentaose -> D-glucose + Maltohexaose in the cytosol. Amylomaltase (maltopentaose) (EC 2.4.1.25), encoded by g.3533.peg.1871 or g.3533.peg.621.
- Maltose + Maltohexaose -> D-glucose + maltoheptaose in the cytosol. Amylomaltase (maltohexaose) (EC 2.4.1.25), encoded by g.3533.peg.621 or g.3533.peg.1871.
- 8 H2O + starch, structure 1 (1,6-{7[1,4-Glc], 4[1,4-Glc]}) -> 8 D-glucose + starch, structure 2 (1,6-{2[1,4-Glc], [1,4-Glc]}) in the extracellular space. Alpha-Amylase, Extracellular (Strch1 -> Strch2), no gene assigned.
- H2O + starch, structure 2 (1,6-{2[1,4-Glc], [1,4-Glc]}) -> D-glucose + Maltose in the extracellular space. Oligo-1, 6-Glucosidase (Strch2 ->Strch3), Extracellular, no gene assigned.
- glycogen, structure 2 (glycogenin-1,6-{7[1,4-Glc], 4[1,4-Glc]}) + 8 H2O -> 8 D-glucose + glycogen, structure 4 (glycogenin-1,6-{2[1,4-Glc], [1,4-Glc]}) in the extracellular space. Alpha-Amylase, Extracellular (Glygn2 -> Glygn4), no gene assigned.
- glycogen, structure 4 (glycogenin-1,6-{2[1,4-Glc], [1,4-Glc]}) + H2O -> D-glucose + glycogen, structure 5 (glycogenin-2[1,4-Glc]) in the extracellular space. Oligo-1, 6-Glucosidase (Glygn4 -> Glygn5), Extracellular, no gene assigned.
- glycogen, structure 5 (glycogenin-2[1,4-Glc]) + H2O -> Tyr-194 of apo-glycogenin protein (primer for glycogen synthesis) + Maltose in the extracellular space. Glucoamylase, Extracellular (Glygn5 -> Malt), no gene assigned.
- cellobiose + H2O -> 2 D-glucose in the cytosol. 1,4-beta-D-Glucan glucohydrolase (EC 3.2.1.21, 3.2.1.74), encoded by (g.3533.peg.1049 or g.3533.peg.133 or g.3533.peg.281 or g.3533.peg.2002) or g.3533.peg.368.
- cellobiose + H2O <-> 2 beta D-glucose in the cytosol. 1,4-beta-D-Glucan glucohydrolase, reversible, encoded by (g.3533.peg.2002 or g.3533.peg.281 or g.3533.peg.133 or g.3533.peg.1049) or g.3533.peg.1831 or g.3533.peg.368.
- H2O + Sucrose 6-phosphate -> D-Fructose + D-Glucose 6-phosphate in the cytosol. beta-fructofuranosidase (EC 3.2.1.26), encoded by g.3533.peg.797.
- Glycogen + phosphate -> D-Glucose 1-phosphate in the cytosol. glycogen phosphorylase, encoded by g.3533.peg.1417.
- 3-Phospho-D-glyceroyl phosphate + D-Glucose 1-phosphate <-> 3-Phospho-D-glycerate + Alpha-D-Glucose 1,6-bisphosphate in the cytosol. 3 phospho D glyceroyl phosphate alpha D glucose 1 phosphate 6 phosphotransferase, encoded by g.3533.peg.1521.
- H2O + Maltose -> 2 D-glucose in the cytosol. Alpha-Glucosidase (EC 3.2.1.20), encoded by g.3533.peg.504.
- Acetyl-CoA + Maltose <-> Acetyl-maltose + CoA in the cytosol. maltose O-acetyltransferase (EC 2.3.1.79), encoded by g.3533.peg.684.
- H2O + Trehalose -> 2 D-glucose in the cytosol. Alpha, Alpha-Trehalase (EC 3.2.1.28), encoded by g.3533.peg.2236.

Genes: g.3533.peg.1871, g.3533.peg.621, g.3533.peg.1049, g.3533.peg.133, g.3533.peg.281, g.3533.peg.2002, g.3533.peg.368, g.3533.peg.1831, g.3533.peg.797, g.3533.peg.1521, g.3533.peg.1417, g.3533.peg.504, g.3533.peg.684, g.3533.peg.2236